AGORA2 Campylobacter jejuni subsp jejuni P854: N-glycan degradation
Organism: Campylobacter jejuni subsp jejuni P854
5 reactions and 4 genes.

1. 1-beta-Aspartyl-N-acetyl-D-glucosaminylamine L-asparaginohydrolase (AAGAAH)
   N4-(Acetyl-Beta-D-Glucosaminyl)Asparagine + Water <-> N-acetyl-D-glucosamine + L-asparagine  (cytosol)
   Genes: WP_002859314.1

2. CMP-N-acetylneuraminate:alpha-N-acetylneuraminyl-2,3-beta-D-galactoside alpha-2,8-N-acetylneuraminyltransferase (ANANBGANANT)
   CMP-N-acetyl-beta-neuraminate(2-) + alpha-N-acetylneuraminosyl-(2->3)-beta-D-galactosyl-(1->4)-beta-D-glucosylceramide(1-) <-> CMP + GD3 + proton  (cytosol)
   Genes: IB90_RS08420

3. CMP-N-acetylneuraminate:alpha-N-acetylneuraminyl-2,3-beta-D-galactoside alpha-2,8-N-acetylneuraminyltransferase (ANANGAANT)
   alpha-N-Acetylneuraminyl-2,3-beta-D-galactosyl-R + CMP-N-acetyl-beta-neuraminate(2-) <-> alpha-N-Acetylneuraminyl-2,8-alpha-N-acetylneuraminyl-2,3-beta-D- galactosyl-R + CMP + proton  (cytosol)
   Genes: IB90_RS08420

4. Dolichyl-beta-D-mannosyl-phosphate dolichylphosphohydrolase (DCLMPDOH)
   Dolichyl phosphate D-mannose, human liver homolog + 10 Water <-> dolichyl phosphate(2-) + 10 proton + 10 D-Mannose  (cytosol)

5. UDP-alpha-D-galactose:D-galactosyl-(1->4)-beta-D-glucosyl-R 3-beta-galactosyltransferase (GALGGT)
   D-Galactosyl-1,4-beta-D-glucosyl-R + UDP-D-galactose(2-) <-> D-Galactosyl-1,3-beta-D-galactosyl-1,4-beta-D-glucosyl-R + proton + UDP  (cytosol)
   Genes: WP_002867737.1 or IB90_RS04710